YL27 (AGStecher/OMM12-Resource): genome-scale metabolic model of an organism or community that the file does not name
File muribaculum_intestinales_YL27_model.xml in the GitHub repository AGStecher/OMM12-Resource.
gapseq version: 1.4.0 a0b13801; Sequence DB md5sum: 954ab58 (2024-11-06, Bacteria)

The model has 1598 reactions, 1367 metabolites and 368 genes. Metabolites by compartment: cytosol 1210, extracellular space 151, periplasm 6.

Subsystems (reactions, genes):
- Reactions with no subsystem: 313, 36
- Exchange and demand reactions: 153, 0
- palmitate biosynthesis II (type II fatty acid synthase): 84, 7
- stearate biosynthesis II (bacteria and plants): 84, 7
- MUC-GLYCAN DEG: 74, 9
- PWY-8279: 73, 7
- stearate biosynthesis IV: 70, 7
- mycolate biosynthesis: 56, 8
- anteiso-branched-chain fatty acid biosynthesis: 52, 9
- odd iso-branched-chain fatty acid biosynthesis: 52, 9
- even iso-branched-chain fatty acid biosynthesis: 52, 9
- palmitoleate biosynthesis I (from (5Z)-dodec-5-enoate): 51, 7
- suberin monomers biosynthesis: 49, 2
- fatty acid elongation -- saturated: 48, 6
- cutin biosynthesis: 47, 1
- stearate biosynthesis I (animals and fungi): 47, 1
- sporopollenin precursors biosynthesis: 47, 1
- streptorubin B biosynthesis: 47, 6
- 8-amino-7-oxononanoate biosynthesis I: 46, 8
- (5Z)-dodecenoate biosynthesis I: 45, 6
- gondoate biosynthesis (anaerobic): 45, 6
- oleate biosynthesis IV (anaerobic): 45, 6
- (5Z)-dodecenoate biosynthesis II: 45, 6
- glycolysis I (from glucose 6-phosphate): 43, 11
- glycolysis III (from glucose): 42, 11
- stearate biosynthesis III (fungi): 42, 7
- cis-vaccenate biosynthesis: 40, 7
- palmitate biosynthesis I (type I fatty acid synthase): 40, 8
- tetradecanoate biosynthesis (mitochondria): 40, 7
- glycolysis II (from fructose 6-phosphate): 39, 10
- oleate biosynthesis I (plants): 39, 2
- stachyose degradation: 37, 5
- glycolysis IV (plant cytosol): 36, 9
- BIFIDOSHUNT2: 36, 11
- pyrimidine deoxyribonucleotides de novo biosynthesis I: 35, 5
- Bifidobacterium shunt: 35, 11
- fatty acid biosynthesis initiation (type I): 35, 8
- capsaicin biosynthesis: 35, 2
- long chain fatty acid ester synthesis (engineered): 34, 2
- formaldehyde assimilation II (assimilatory RuMP Cycle): 34, 4
- phytol degradation: 34, 2
- sphingosine and sphingosine-1-phosphate metabolism: 34, 5
- octanoyl-[acyl-carrier protein] biosynthesis (mitochondria, yeast): 34, 6
- pyrimidine deoxyribonucleotides de novo biosynthesis III: 33, 4
- pyrimidine deoxyribonucleotides de novo biosynthesis II: 33, 4
- octane oxidation: 33, 1
- oleate beta-oxidation: 33, 1
- long-chain fatty acid activation: 33, 1
- wax esters biosynthesis II: 33, 1
- gamma-linolenate biosynthesis II (animals): 33, 1
- linoleate biosynthesis II (animals): 33, 1
- fatty acid alpha-oxidation II: 33, 1
- ceramide degradation by alpha-oxidation: 33, 1
- phosphatidylcholine acyl editing: 33, 1
- 6-gingerol analog biosynthesis (engineered): 33, 1
- alkane biosynthesis II: 33, 1
- icosapentaenoate biosynthesis II (6-desaturase, mammals): 33, 1
- fatty acid salvage: 33, 1
- ceramide and sphingolipid recycling and degradation (yeast): 33, 1
- icosapentaenoate biosynthesis III (8-desaturase, mammals): 33, 1
- dZTP biosynthesis: 31, 4
- tunicamycin biosynthesis: 30, 3
- melibiose degradation: 30, 3
- detoxification of reactive carbonyls in chloroplasts: 29, 3
- inosine 5'-phosphate degradation: 28, 3
- heterolactic fermentation: 28, 11
- 8-amino-7-oxononanoate biosynthesis IV: 28, 5
- guanosine nucleotides degradation III: 27, 3
- 1,3-propanediol biosynthesis (engineered): 27, 4
- formaldehyde assimilation III (dihydroxyacetone cycle): 27, 7
- L-arabinose degradation II: 27, 4
- adenosine nucleotides degradation II: 26, 2
- methylglyoxal degradation III: 26, 3
- D-galactose degradation IV: 26, 3
- D-arabinose degradation V: 26, 3
- pyridine nucleotide cycling (plants): 25, 6
- Rubisco shunt: 25, 6
- glycogen degradation I: 24, 6
- homocysteine and cysteine interconversion: 24, 2
- L-isoleucine biosynthesis I (from threonine): 23, 4
- gluconeogenesis I: 23, 14
- PWY-8404: 23, 8
- Calvin-Benson-Bassham cycle: 23, 7
- pyrimidine deoxyribonucleotides biosynthesis from CTP: 22, 4
- pyrimidine ribonucleosides salvage I: 22, 1
- L-isoleucine biosynthesis III: 21, 3
- L-valine biosynthesis: 21, 3
- adenosine deoxyribonucleotides de novo biosynthesis II: 21, 1
- guanosine deoxyribonucleotides de novo biosynthesis II: 21, 1
- glycolysis V (Pyrococcus): 21, 7
- glycogen degradation II: 21, 5
- pyrimidine deoxyribonucleotides de novo biosynthesis IV: 20, 3
- NAD(P)/NADPH interconversion: 20, 10
- FOLATE-SYN-GS1: 20, 3
- L-methionine biosynthesis I: 20, 3
- bacterial bioluminescence: 20, 1
- tRNA charging: 20, 21
- L-isoleucine biosynthesis IV: 19, 5
- pyruvate fermentation to isobutanol (engineered): 19, 3
- guanosine ribonucleotides de novo biosynthesis: 19, 3
- sucrose biosynthesis II: 19, 4
- gluconeogenesis III: 19, 10
- pentose phosphate pathway (non-oxidative branch) II: 19, 4
- L-methionine biosynthesis II (plants): 19, 2
- aerobic respiration I (cytochrome c): 19, 12
- aerobic respiration III (alternative oxidase pathway): 19, 12
- UTP and CTP dephosphorylation I: 18, 4
- anaerobic energy metabolism (invertebrates, cytosol): 18, 5
- NAD salvage pathway III (to nicotinamide riboside): 17, 3
- UTP and CTP de novo biosynthesis: 17, 3
- guanosine deoxyribonucleotides de novo biosynthesis I: 17, 0
- adenosine deoxyribonucleotides de novo biosynthesis: 17, 0
- adenosine nucleotides degradation I: 17, 2
- TCA cycle VIII (Chlamydia): 17, 7
- phosphatidylethanolamine biosynthesis I: 17, 1
- L-isoleucine biosynthesis II: 16, 5
- guanosine nucleotides degradation II: 16, 2
- Entner-Doudoroff pathway III (semi-phosphorylative): 16, 7
- alpha-tomatine degradation: 15, 4
- linamarin degradation: 15, 4
- coumarin biosynthesis (via 2-coumarate): 15, 4
- lotaustralin degradation: 15, 4
- cellulose degradation II (fungi): 15, 4
- linustatin bioactivation: 15, 4
- neolinustatin bioactivation: 15, 4
- firefly bioluminescence: 15, 4
- pyrimidine deoxyribonucleotides dephosphorylation: 15, 2
- ppGpp biosynthesis: 15, 2
- guanosine nucleotides degradation I: 15, 1
- adenine and adenosine salvage I: 15, 2
- methylaspartate cycle: 15, 10
- seleno-amino acid biosynthesis (plants): 15, 4
- C4 photosynthetic carbon assimilation cycle, NAD-ME type: 14, 11
- C4 photosynthetic carbon assimilation cycle, PEPCK type: 14, 11
- CMP phosphorylation: 14, 2
- purine deoxyribonucleosides salvage: 14, 2
- PEPTIDOGLYCANSYN-PWY2: 14, 9
- L-lysine biosynthesis IV: 14, 2
- D-galactose degradation I (Leloir pathway): 14, 4
- N10-formyl-tetrahydrofolate biosynthesis: 14, 5
- folate transformations II: 14, 5
- pentose phosphate pathway (non-oxidative branch): 14, 2
- xyloglucan degradation II (exoglucanase): 14, 1
- oleate biosynthesis II (animals and fungi): 14, 0
- peptidoglycan recycling I: 13, 6
- pyrimidine deoxyribonucleotide phosphorylation: 13, 1
- adenine and adenosine salvage III: 13, 2
- guanine and guanosine salvage: 13, 2
- purine nucleobases degradation II (anaerobic): 13, 9
- pyridoxal 5'-phosphate biosynthesis I: 13, 6
- reductive TCA cycle I: 13, 8
- incomplete reductive TCA cycle: 13, 8
- reductive TCA cycle II: 13, 8
- purine ribonucleosides degradation: 13, 2
- methylerythritol phosphate pathway I: 13, 6
- methylerythritol phosphate pathway II: 13, 6
- PWY-8427: 13, 3
- petroselinate biosynthesis: 13, 6
- glycerol-3-phosphate to fumarate electron transfer: 13, 6
- NADH to cytochrome bd oxidase electron transfer I: 13, 9
- NADH to cytochrome bo oxidase electron transfer I: 13, 9
- Fe(II) oxidation: 13, 9
- Entner-Doudoroff pathway II (non-phosphorylative): 12, 4
- (S)-lactate fermentation to propanoate, acetate and hydrogen: 12, 9
- L-lysine biosynthesis V: 12, 1
- sucrose degradation III (sucrose invertase): 12, 5
- pyruvate fermentation to propanoate I: 12, 9
- sucrose degradation II (sucrose synthase): 12, 2
- sucrose degradation IV (sucrose phosphorylase): 12, 2
- muropeptide degradation: 12, 1
- glutathione degradation (DUG pathway-yeast): 12, 1
- starch degradation V: 12, 2
- xanthine and xanthosine salvage: 12, 2
- salinosporamide A biosynthesis: 12, 2
- PWY-8440: 12, 2
- fatty acid biosynthesis initiation I: 12, 6
- NAD phosphorylation and dephosphorylation: 11, 2
- coenzyme B biosynthesis: 11, 0
- TCA cycle IV (2-oxoglutarate decarboxylase): 11, 6
- TCA cycle II (plants and fungi): 11, 5
- TCA cycle III (animals): 11, 5
- TCA cycle V (2-oxoglutarate synthase): 11, 6
- UMP biosynthesis II: 11, 7
- starch biosynthesis: 11, 3
- sucrose degradation V (sucrose alpha-glucosidase): 11, 5
- D-galacturonate degradation I: 11, 6
- pentose phosphate pathway (partial): 11, 2
- L-histidine biosynthesis: 11, 9
- L-leucine degradation I: 11, 3
- arsenic detoxification (mammals): 11, 1
- nucleoside and nucleotide degradation (archaea): 11, 1
- adenine and adenosine salvage V: 11, 1
- fluoroacetate and fluorothreonine biosynthesis: 11, 1
- purine deoxyribonucleosides degradation II: 11, 1
- purine deoxyribonucleosides degradation I: 11, 1
- glycine biosynthesis II: 10, 4
- glycine cleavage: 10, 4
- UDP-N-acetylmuramoyl-pentapeptide biosynthesis II (lysine-containing): 10, 7
- UDP-N-acetylmuramoyl-pentapeptide biosynthesis I (meso-diaminopimelate containing): 10, 7
- UDP-N-acetyl-D-galactosamine biosynthesis II: 10, 4
- TCA cycle I (prokaryotic): 10, 5
- L-cysteine biosynthesis III (from L-homocysteine): 10, 2
- tetrahydrofolate biosynthesis: 10, 1
- dTMP de novo biosynthesis (mitochondrial): 10, 3
- dTDP-L-rhamnose biosynthesis: 10, 4
- L-leucine biosynthesis: 10, 5
- 4-oxopentanoate degradation: 10, 2
- ethylmalonyl-CoA pathway: 10, 1
- starch degradation I: 9, 3
- EXC-STARCH-N27: 9, 5
- NAD de novo biosynthesis I (from aspartate): 9, 4
- UDP-N-acetyl-D-glucosamine biosynthesis II: 9, 3
- TCA cycle VII (acetate-producers): 9, 6
- polyhydroxybutanoate biosynthesis: 9, 1
- (R)- and (S)-3-hydroxybutanoate biosynthesis (engineered): 9, 1
- PWY-8425: 9, 1
- di-trans,poly-cis-undecaprenyl phosphate biosynthesis: 9, 2
- PWY66-429: 9, 6
- pyruvate fermentation to (R)-acetoin I: 8, 2
- pyruvate decarboxylation to acetyl CoA: 8, 5
- chitin degradation II (Vibrio): 8, 3
- chitin degradation III (Serratia): 8, 3
- peptidoglycan recycling II: 8, 3
- NAD salvage pathway I (PNC VI cycle): 8, 4
- mitochondrial NADPH production (yeast): 8, 10
- 3-hydroxypropanoate/4-hydroxybutanate cycle: 8, 8
- gallate degradation III (anaerobic): 8, 4
- reductive glycine pathway of autotrophic CO2 fixation: 8, 5
- L-arginine biosynthesis II (acetyl cycle): 8, 8
- L-arginine biosynthesis III (via N-acetyl-L-citrulline): 8, 8
- glucose and glucose-1-phosphate degradation: 8, 2
- trehalose degradation V: 8, 2
- GDP-glucose biosynthesis: 8, 2
- L-aspartate degradation II: 8, 3
- formaldehyde assimilation I (serine pathway): 8, 5
- PWY-8086-GS: 8, 7
- partial TCA cycle (obligate autotrophs): 8, 4
- L-lysine biosynthesis I: 8, 7
- L-lysine biosynthesis VI: 8, 7
- UMP biosynthesis I: 8, 6
- UMP biosynthesis III: 8, 7
- ARGSYN-SUCC-PWY: 8, 7
- UDP-N-acetylmuramoyl-pentapeptide biosynthesis III (meso-diaminopimelate containing): 8, 5
- hydrogen sulfide biosynthesis II (mammalian): 8, 2
- glycerol degradation I: 8, 4
- uracil degradation I (reductive): 8, 2
- thymine degradation: 8, 2
- starch degradation III: 8, 2
- 3-methylbutanol biosynthesis (engineered): 8, 5
- 4-deoxy-L-threo-hex-4-enopyranuronate degradation: 8, 5
- TCA cycle VI (Helicobacter): 8, 5
- beta-D-glucuronide and D-glucuronate degradation: 8, 3
- pyruvate fermentation to (R)-acetoin II: 7, 1
- pyruvate fermentation to (S)-acetoin: 7, 1
- NAD/NADP-NADH/NADPH cytosolic interconversion (yeast): 7, 1
- 3-hydroxypropanoate cycle: 7, 7
- 2-oxoisovalerate decarboxylation to isobutanoyl-CoA: 7, 4
- 2-oxoglutarate decarboxylation to succinyl-CoA: 7, 4
- L-isoleucine biosynthesis V: 7, 4
- L-glutamate degradation V (via hydroxyglutarate): 7, 4
- 4-aminobutanoate degradation V: 7, 4
- L-glutamate degradation XI (reductive Stickland reaction): 7, 4
- D-xylose degradation I: 7, 2
- L-aspartate degradation I: 7, 2
- L-aspartate biosynthesis: 7, 2
- L-glutamate degradation II: 7, 2
- sulfolactate degradation III: 7, 2
- (R)-cysteate degradation: 7, 2
- coenzyme M biosynthesis II: 7, 2
- L-lysine biosynthesis II: 7, 6
- L-lysine biosynthesis III: 7, 6
- THRBIOSYN-GS: 7, 3
- pyruvate fermentation to butanol I: 7, 6
- glucosinolate biosynthesis from homomethionine: 7, 1
- glucosinolate biosynthesis from phenylalanine: 7, 1
- glutathione-mediated detoxification I: 7, 1
- glucosinolate biosynthesis from tryptophan: 7, 1
- glutathione-mediated detoxification II: 7, 1
- glucosinolate biosynthesis from tyrosine: 7, 1
- felinine and 3-methyl-3-sulfanylbutan-1-ol biosynthesis: 7, 1
- S-(6-hydroxy-4-methylhexan-4-yl)-L-cysteinylglycine degradation: 7, 1
- glucosinolate biosynthesis from dihomomethionine: 7, 1
- glucosinolate biosynthesis from trihomomethionine: 7, 1
- glucosinolate biosynthesis from tetrahomomethionine: 7, 1
- glucosinolate biosynthesis from pentahomomethionine: 7, 1
- glucosinolate biosynthesis from hexahomomethionine: 7, 1
- folate transformations I: 7, 4
- glycogen biosynthesis I (from ADP-D-Glucose): 7, 2
- glycogen biosynthesis III (from alpha-maltose 1-phosphate): 7, 2
- succinate fermentation to butanoate: 7, 3
- pectin degradation II: 7, 2
- glycerol-3-phosphate to cytochrome bo oxidase electron transfer: 7, 3
- nitrate reduction IX (dissimilatory): 7, 3
- nitrate reduction X (dissimilatory, periplasmic): 7, 3
- glycerol-3-phosphate to hydrogen peroxide electron transport: 7, 3
- glycerol-3-phosphate shuttle: 7, 3
- glycerophosphodiester degradation: 7, 3
- aerobic respiration II (cytochrome c) (yeast): 7, 12
- NAD salvage pathway II (PNC IV cycle): 6, 3
- NAD phosphorylation and transhydrogenation: 6, 1
- PWY-8148: 6, 1
- NAD salvage pathway V (PNC V cycle): 6, 2
- NAD de novo biosynthesis IV (anaerobic): 6, 3
- NAD de novo biosynthesis III: 6, 3
- glycine betaine degradation I: 6, 3
- 4-amino-2-methyl-5-diphosphomethylpyrimidine biosynthesis II: 6, 1
- D-galactose detoxification: 6, 2
- drosopterin and aurodrosopterin biosynthesis: 6, 2
- L-cysteine biosynthesis I: 6, 3
- chitin derivatives degradation: 6, 3
- UDP-N-acetyl-D-galactosamine biosynthesis III: 6, 2
- UDP-N-acetyl-D-glucosamine biosynthesis I: 6, 2
- GDP-mannose biosynthesis: 6, 3
- D-fructuronate degradation: 6, 4
- 3,6-anhydro-alpha-L-galactopyranose degradation: 6, 4
- L-isoleucine degradation I: 6, 2
- L-valine degradation I: 6, 2
- lactose degradation III: 6, 1
- LNT-DEGRADATION: 6, 1
- N-acetylneuraminate and N-acetylmannosamine degradation II: 6, 3
- pyrimidine deoxyribonucleosides degradation: 6, 1
- lipid IVA biosynthesis: 6, 6
- lipid IVA biosynthesis (Vibrio cholerae serogroup O1 El Tor): 6, 6
- lipid IVA biosynthesis (P. putida): 6, 6
- lipid IVA biosynthesis (P. gingivalis): 6, 6
- lipid IVA biosynthesis (generic): 6, 6
- lipid IVA biosynthesis (H. pylori): 6, 6
- acyl-[acyl-carrier protein] thioesterase pathway: 6, 1
- palmitoleate biosynthesis II (plants and bacteria): 6, 1
- mycobacterial sulfolipid biosynthesis: 6, 1
- succinate to cytochrome bo oxidase electron transfer: 6, 3
- NADH to fumarate electron transfer: 6, 3
- succinate to cytochrome bd oxidase electron transfer: 6, 3
- hydrogen to fumarate electron transfer: 6, 3
- succinate to chytochrome c oxidase via cytochrome c6: 6, 3
- succinate to cytochrome c oxidase via plastocyanin: 6, 3
- succinate to plastoquinol oxidase: 6, 3
- butanol and isobutanol biosynthesis (engineered): 5, 3
- phosphate acquisition: 5, 1
- adenosine ribonucleotides de novo biosynthesis: 5, 3
- C4 photosynthetic carbon assimilation cycle, NADP-ME type: 5, 8
- NAD biosynthesis from 2-amino-3-carboxymuconate semialdehyde: 5, 2
- lactate fermentation to acetate, CO2 and hydrogen (Desulfovibrionales): 5, 5
- chitin degradation to ethanol: 5, 4
- L-threonine degradation V: 5, 2
- glycine betaine degradation III: 5, 2
- cis-genanyl-CoA degradation: 5, 2
- pyridoxal 5'-phosphate salvage I: 5, 0
- pyridoxal 5'-phosphate salvage II (plants): 5, 0
- nicotine biosynthesis: 5, 3
- tetrahydromonapterin biosynthesis: 5, 1
- erythro-tetrahydrobiopterin biosynthesis I: 5, 1
- 6-hydroxymethyl-dihydropterin diphosphate biosynthesis I: 5, 1
- preQ0 biosynthesis: 5, 1
- threo-tetrahydrobiopterin biosynthesis: 5, 1
- 6-hydroxymethyl-dihydropterin diphosphate biosynthesis IV (Plasmodium): 5, 1
- flavin biosynthesis I (bacteria and plants): 5, 2
- D-sorbitol degradation I: 5, 1
- 1,5-anhydrofructose degradation: 5, 2
- PWY-8359: 5, 2
- streptomycin biosynthesis: 5, 1
- UDP-alpha-D-glucose biosynthesis I: 5, 1
- glucosylglycerol biosynthesis: 5, 1
- CDP-6-deoxy-D-gulose biosynthesis: 5, 1
- diethylphosphate degradation: 5, 1
- pyrimidine ribonucleosides salvage II: 5, 1
- inosine-5'-phosphate biosynthesis I: 5, 3
- inosine-5'-phosphate biosynthesis II: 5, 3
- IMPSYN-HIGH-HCO3: 5, 3
- PHLOROGLUCINOL-DEG-PWY: 5, 1
- pyrimidine deoxyribonucleosides salvage: 5, 1
- inulin degradation: 5, 2
- lipid IVA biosynthesis (2,3-diamino-2,3-dideoxy-D-glucopyranose-containing): 5, 5
- thiazole component of thiamine diphosphate biosynthesis I: 5, 4
- THIAZOLE-SYN-GS1: 5, 4
- mycobactin biosynthesis: 5, 3
- peptidoglycan maturation (meso-diaminopimelate containing): 5, 1
- poly(ribitol phosphate) wall teichoic acid biosynthesis I (B. subtilis): 4, 3
- poly(ribitol phosphate) wall teichoic acid biosynthesis II (S. aureus): 4, 3
- poly(3-O-beta-D-glucopyranosyl-N-acetylgalactosamine 1-phosphate) wall teichoic acid biosynthesis: 4, 3
- poly(glycerol phosphate) wall teichoic acid biosynthesis: 4, 3
- S-adenosyl-L-methionine cycle II: 4, 2
- S-adenosyl-L-methionine salvage I: 4, 2
- PWY-6151-GS: 4, 2
- adenine and adenosine salvage II: 4, 1
- adenine salvage: 4, 1
- (aminomethyl)phosphonate degradation: 4, 1
- glyphosate degradation III: 4, 1
- methylglyoxal degradation V: 4, 2
- L-glutamine biosynthesis III: 4, 2
- L-threonine degradation I: 4, 3
- ethanol degradation II: 4, 2
- ammonia assimilation cycle II: 4, 2
- L-ornithine biosynthesis I: 4, 4
- purine nucleobases degradation I (anaerobic): 4, 4
- flavin biosynthesis III (fungi): 4, 2
- toxoflavin biosynthesis: 4, 2
- L-homoserine biosynthesis: 4, 2
- L-arginine biosynthesis IV (archaebacteria): 4, 5
- L-serine biosynthesis I: 4, 2
- L-cysteine biosynthesis VII (from S-sulfo-L-cysteine): 4, 1
- seleno-amino acid detoxification and volatilization I: 4, 1
- seleno-amino acid detoxification and volatilization III: 4, 1
- L-methionine degradation II: 4, 1
- dimethyl sulfide biosynthesis from methionine: 4, 1
- TRPSYN-PWY2: 4, 3
- L-phenylalanine biosynthesis I: 4, 3
- L-tyrosine degradation III: 4, 3
- L-phenylalanine degradation III: 4, 3
- L-tyrosine biosynthesis I: 4, 2
- tropane alkaloids biosynthesis: 4, 2
- L-phenylalanine biosynthesis III (cytosolic, plants): 4, 2
- traumatin and (Z)-3-hexen-1-yl acetate biosynthesis: 4, 3
- ethylene glycol biosynthesis (engineered): 4, 3
- erythritol biosynthesis I: 4, 3
- erythritol biosynthesis II: 4, 3
- N-acetylglucosamine degradation I: 4, 2
- D-sorbitol biosynthesis I: 4, 1
- sucrose biosynthesis III: 4, 1
- formaldehyde oxidation I: 4, 1
- propanoyl CoA degradation I: 4, 3
- GDP-L-fucose biosynthesis I (from GDP-D-mannose): 4, 2
- folate polyglutamylation: 4, 1
- L-valine degradation II: 4, 2
- L-leucine degradation III: 4, 2
- L-isoleucine degradation II: 4, 2
- sedoheptulose bisphosphate bypass: 4, 1
- inosine-5'-phosphate biosynthesis III: 4, 3
- L-valine degradation III (oxidative Stickland reaction): 4, 3
- PWY-8184: 4, 3
- L-leucine degradation V (oxidative Stickland reaction): 4, 3
- mannitol degradation II: 4, 2
- tetrahydrofolate biosynthesis II: 4, 0
- thiamine salvage IV (yeast): 4, 2
- 2-carboxy-1,4-naphthoquinol biosynthesis: 4, 3
- ubiquinol-6 biosynthesis from 4-hydroxybenzoate (eukaryotic): 4, 1
- ubiquinol-7 biosynthesis (prokaryotic): 4, 1
- ubiquinol-9 biosynthesis (prokaryotic): 4, 1
- ubiquinol-10 biosynthesis (prokaryotic): 4, 1
- ubiquinol-8 biosynthesis (eukaryotic): 4, 1
- ubiquinol-9 biosynthesis (eukaryotic): 4, 1
- ubiquinol-10 biosynthesis (eukaryotic): 4, 1
- ubiquinol-7 biosynthesis (eukaryotic): 4, 1
- ubiquinol-8 biosynthesis (prokaryotic): 4, 1
- ubiquinol-6 biosynthesis from 4-aminobenzoate (yeast): 4, 1
- thiazole component of thiamine diphosphate biosynthesis II: 4, 3
- mycothiol biosynthesis: 4, 1
- myo-inositol biosynthesis: 4, 1
- 1D-myo-inositol hexakisphosphate biosynthesis III (Spirodela polyrrhiza): 4, 1
- 1D-myo-inositol hexakisphosphate biosynthesis IV (Dictyostelium): 4, 1
- phosphatidylinositol biosynthesis I (bacteria): 4, 1
- di-myo-inositol phosphate biosynthesis: 4, 1